A KEGG organism pathway
Organism: Amborella trichopoda (Eukaryotes > Plants > Basal angiosperms > Amborella family) (part 2 of 2)
Genes are placed on KEGG's reference pathway by orthology. The organism may not use every step.

Further reactions:
  4-Aminobutanoate <=> Succinate semialdehyde. 4-Aminobutanoate + Pyruvate <=> Succinate semialdehyde + L-Alanine (R10178, EC 2.6.1.96). Catalysed by 4-aminobutyrate---pyruvate transaminase: POP2 (18448099).
  L-Glutamate <=> L-Glutamyl-tRNA(Glu). tRNA(Glu) + L-Glutamate + ATP <=> L-Glutamyl-tRNA(Glu) + Diphosphate + AMP (R05578, EC 6.1.1.17). Catalysed by glutamyl-tRNA synthetase: 18430190, ERS (18439740), 18448381.
  L-Glutamyl-tRNA(Glu) <=> (S)-4-Amino-5-oxopentanoate. L-Glutamyl-tRNA(Glu) + NADPH + H+ <=> (S)-4-Amino-5-oxopentanoate + tRNA(Glu) + NADP+ (R04109, EC 1.2.1.70). Catalysed by glutamyl-tRNA reductase: 18421629, 18426711.
  (S)-4-Amino-5-oxopentanoate <=> 5-Aminolevulinate. 5-Aminolevulinate <=> (S)-4-Amino-5-oxopentanoate (R02272, EC 5.4.3.8). Catalysed by glutamate-1-semialdehyde 2,1-aminomutase: 18434459.
  5-Aminolevulinate <=> Porphobilinogen. 2 5-Aminolevulinate <=> Porphobilinogen + 2 H2O (R00036, EC 4.2.1.24). Catalysed by porphobilinogen synthase: HEMB1 (18434002).
  Porphobilinogen <=> Hydroxymethylbilane. 4 Porphobilinogen + H2O <=> Hydroxymethylbilane + 4 Ammonia (R00084, EC 2.5.1.61). Catalysed by hydroxymethylbilane synthase: HEMC (18443080).
  Hydroxymethylbilane <=> Uroporphyrinogen III. Hydroxymethylbilane <=> Uroporphyrinogen III + H2O (R03165, EC 4.2.1.75). Catalysed by uroporphyrinogen-III synthase: HEMD (18425490).
  Uroporphyrinogen III <=> Precorrin 2. 2 S-Adenosyl-L-methionine + Uroporphyrinogen III <=> 2 S-Adenosyl-L-homocysteine + Precorrin 2 (R03194, EC 2.1.1.107). Catalysed by uroporphyrin-III C-methyltransferase: 18446544.
  Isocitrate <=> Glyoxylate. Isocitrate <=> Succinate + Glyoxylate (R00479, EC 4.1.3.1). Catalysed by isocitrate/methylisocitrate lyase: 18421613, 18421648, 18421679.
  Isocitrate <=> 2-Oxoglutarate. Isocitrate + NAD+ <=> 2-Oxoglutarate + CO2 + NADH + H+ (R00709, EC 1.1.1.41). Catalysed by isocitrate dehydrogenase (NAD+): 18424254, 18431455, 18441411.
  3-Phospho-D-glycerate <=> 3-Phosphonooxypyruvate. 3-Phospho-D-glycerate + NAD+ <=> 3-Phosphonooxypyruvate + NADH + H+ (R01513, EC 1.1.1.95). Catalysed by D-3-phosphoglycerate dehydrogenase / 2-oxoglutarate reductase: 18435467, 18444981.
  D-Glyceraldehyde 3-phosphate <=> 3-Phospho-D-glycerate. D-Glyceraldehyde 3-phosphate + NADP+ + H2O <=> 3-Phospho-D-glycerate + NADPH + H+ (R01058, EC 1.2.1.9). Catalysed by glyceraldehyde-3-phosphate dehydrogenase (NADP+): ALDH11A3 (18447011).
  D-Fructose 6-phosphate <=> D-Fructose 1,6-bisphosphate. Diphosphate + D-Fructose 6-phosphate <=> Orthophosphate + D-Fructose 1,6-bisphosphate (R00764, EC 2.7.1.90). Catalysed by diphosphate-dependent phosphofructokinase: 18421909, 18428315, 18439713.
  D-Ribose 5-phosphate <=> 5-Phospho-alpha-D-ribose 1-diphosphate. ATP + D-Ribose 5-phosphate <=> AMP + 5-Phospho-alpha-D-ribose 1-diphosphate (R01049, EC 2.7.6.1). Catalysed by ribose-phosphate pyrophosphokinase: 18437403, 18439810.
  L-Pipecolate <=> (S)-2,3,4,5-Tetrahydropyridine-2-carboxylate. L-Pipecolate + Oxygen <=> (S)-2,3,4,5-Tetrahydropyridine-2-carboxylate + Hydrogen peroxide (R02204, EC 1.5.3.7). Catalysed by sarcosine oxidase / L-pipecolate oxidase: 18440670.
  L-2-Aminoadipate 6-semialdehyde <=> L-2-Aminoadipate. L-2-Aminoadipate 6-semialdehyde + NAD+ + H2O <=> L-2-Aminoadipate + NADH + H+ (R03102, EC 1.2.1.31). Catalysed by aldehyde dehydrogenase family 7 member A1: ALDH7B4.
  L-2-Aminoadipate 6-semialdehyde <=> L-2-Aminoadipate. L-2-Aminoadipate 6-semialdehyde + NADP+ + H2O <=> L-2-Aminoadipate + NADPH + H+ (R03103, EC 1.2.1.31). Catalysed by aldehyde dehydrogenase family 7 member A1: ALDH7B4.
  L-Serine <=> O-Acetyl-L-serine. L-Serine + Acetyl-CoA <=> O-Acetyl-L-serine + CoA (R00586, EC 2.3.1.30). Catalysed by serine O-acetyltransferase: 18424083, SERAT1;1 (18427169), SERAT2;1 (18438730).
  Hydrogen sulfide + O-Acetyl-L-serine <=> Acetate + L-Cysteine. O-Acetyl-L-serine + Hydrogen sulfide <=> L-Cysteine + Acetate (R00897, EC 2.5.1.47). Catalysed by cysteine synthase: 18421423, 18421424, 18446109, 18448662; L-3-cyanoalanine synthase/ cysteine synthase: CYSC1 (18422839).
  L-Serine <=> 5,10-Methylenetetrahydromethanopterin. L-Serine + 5,6,7,8-Tetrahydromethanopterin <=> 5,10-Methylenetetrahydromethanopterin + Glycine + H2O (R09099, EC 2.1.2.1). Catalysed by glycine hydroxymethyltransferase: 110006550, 110008168, 18438270, SHM3, SHM1, 18449100.
  2-Phospho-D-glycerate <=> 3-Phospho-D-glycerate (R01518, EC 5.4.2.11, 5.4.2.12). Catalysed by 2,3-bisphosphoglycerate-dependent phosphoglycerate mutase: 18421990; 2,3-bisphosphoglycerate-independent phosphoglycerate mutase: 18432463; 2,3-bisphosphoglycerate-dependent phosphoglycerate mutase: 18425309.
  alpha-D-Glucose 6-phosphate <=> beta-D-Fructose 6-phosphate (R02740, EC 5.3.1.9). Catalysed by glucose-6-phosphate isomerase: 18428245, PGI1.
  Homogentisate <=> 4-Maleylacetoacetate. Homogentisate + Oxygen <=> 4-Maleylacetoacetate (R02519, EC 1.13.11.5). Catalysed by homogentisate 1,2-dioxygenase: HGO (18448173).
  4-Maleylacetoacetate <=> 4-Fumarylacetoacetate (R03181, EC 5.2.1.2). Catalysed by maleylacetoacetate isomerase: 18427841, 18441544.
  3-Fumarylpyruvate <=> Fumarate + Pyruvate. 3-Fumarylpyruvate + H2O <=> Fumarate + Pyruvate (R01085, EC 3.7.1.5). Catalysed by acylpyruvate hydrolase: 18428082, 18445055.
  Formate <=> CO2. Formate + NAD+ <=> H+ + CO2 + NADH (R00519, EC 1.17.1.9). Catalysed by formate dehydrogenase: FDH (18434836).
  S-(Hydroxymethyl)glutathione <=> S-Formylglutathione. S-(Hydroxymethyl)glutathione + NAD+ <=> S-Formylglutathione + NADH + H+ (R06983, EC 1.1.1.284). Catalysed by S-(hydroxymethyl)glutathione dehydrogenase / alcohol dehydrogenase: 18423340, 18423344, 18426014, 18426021, 18439202.
  S-Formylglutathione <=> Formate. S-Formylglutathione + H2O <=> Formate + Glutathione (R00527, EC 3.1.2.12). Catalysed by S-formylglutathione hydrolase: SFGH (18433314).
  D-Gluconic acid <=> 6-Phospho-D-gluconate. ATP + D-Gluconic acid <=> ADP + 6-Phospho-D-gluconate (R01737, EC 2.7.1.12). Catalysed by gluconokinase: 18443918.
  L-Aspartate 4-semialdehyde <=> (2S,4S)-4-Hydroxy-2,3,4,5-tetrahydrodipicolinate. L-Aspartate 4-semialdehyde + Pyruvate <=> (2S,4S)-4-Hydroxy-2,3,4,5-tetrahydrodipicolinate + H2O (R10147, EC 4.3.3.7). Catalysed by 4-hydroxy-tetrahydrodipicolinate synthase: 18437975.
  Xanthine <=> Urate. Xanthine + NAD+ + H2O <=> Urate + NADH + H+ (R02103, EC 1.17.1.4). Catalysed by xanthine dehydrogenase/oxidase: 18432832, 18439972.
  Urate <=> 5-Hydroxyisourate. Urate + Oxygen + H2O <=> 5-Hydroxyisourate + Hydrogen peroxide (R02106, EC 1.7.3.3). Catalysed by urate oxidase: 18444423.
  (S)-Allantoin <=> Allantoate. (S)-Allantoin + H2O <=> Allantoate (R02425, EC 3.5.2.5). Catalysed by allantoinase: ALN (18423138).
  Urea <=> HCO3- + Ammonia. Urea + 2 H2O <=> HCO3- + 2 Ammonia (R13420, EC 3.5.1.5). Catalysed by urease: URE (18435125).
  Ammonia <=> L-Glutamine. ATP + L-Glutamate + Ammonia <=> ADP + Orthophosphate + L-Glutamine (R00253, EC 6.3.1.2). Catalysed by glutamine synthetase: 18423778, 18423781, 18433902, 18440614.
  (S)-Ureidoglycolate <=> Ammonia + CO2. (S)-Ureidoglycolate + H2O <=> Glyoxylate + 2 Ammonia + CO2 (R00469, EC 3.5.1.116). Catalysed by ureidoglycolate amidohydrolase: UAH (18429484).
  Allantoate <=> (S)-Ureidoglycine. Allantoate + H2O <=> (S)-Ureidoglycine + Ammonia + CO2 (R02423, EC 3.5.3.9). Catalysed by allantoate deiminase: AAH (18448079).
  (S)-Ureidoglycine <=> (S)-Ureidoglycolate. (S)-Ureidoglycine + H2O <=> (S)-Ureidoglycolate + Ammonia (R05554, EC 3.5.3.26). Catalysed by (S)-ureidoglycine aminohydrolase: UGLYAH (18429130).
  1,3,7-Trimethyluric acid <=> 3,6,8-Trimethylallantoin. 1,3,7-Trimethyluric acid + Oxygen + 2 H2O <=> 3,6,8-Trimethylallantoin + CO2 + Hydrogen peroxide (R07981, EC 1.7.3.3). Catalysed by urate oxidase: 18444423.
  Acrylic acid <=> Acrylamide. Acrylic acid + Ammonia <=> Acrylamide + H2O (R05551, EC 3.5.1.4). Catalysed by amidase: 110007882, 110007883, AMI1 (18440530), 18441708, 18441733.
  Sulfate <=> Adenylyl sulfate. ADP + Sulfate <=> Orthophosphate + Adenylyl sulfate (R00530, EC 2.7.7.5). Catalysed by sulfate adenylyltransferase (ADP) / adenylylsulfatase: HINT4 (18428798).
  3'-Phosphoadenylyl sulfate <=> Adenylyl sulfate. 3'-Phosphoadenylyl sulfate + H2O <=> Adenylyl sulfate + Orthophosphate (R00508, EC 3.1.3.7). Catalysed by 3'(2'), 5'-bisphosphate nucleotidase: HL (18431568), 18431678; 3'(2'), 5'-bisphosphate nucleotidase / inositol polyphosphate 1-phosphatase: 18436938.
  Sulfite <=> Sulfate. Sulfite + Oxygen + H2O <=> Sulfate + Hydrogen peroxide (R00533, EC 1.8.3.1). Catalysed by sulfite oxidase: SOX (18438131).
  Sulfite <=> Adenylyl sulfate. AMP + Sulfite + Glutathione disulfide <=> Adenylyl sulfate + 2 Glutathione (R05717, EC 1.8.4.9). Catalysed by adenylyl-sulfate reductase (glutathione): 18445736.
  O-Succinyl-L-homoserine + Hydrogen sulfide <=> L-Homocysteine + Succinate (R01288, EC 2.5.1.48). Catalysed by cystathionine gamma-synthase: 18447928.
  S-Sulfanylglutathione <=> Sulfite. S-Sulfanylglutathione + Oxygen + H2O <=> Glutathione + Sulfite (R08678, EC 1.13.11.18). Catalysed by sulfur dioxygenase: GLY3 (18437340).
  Methanethiol <=> Hydrogen sulfide. Methanethiol + Oxygen + H2O <=> Hydrogen sulfide + Formaldehyde + Hydrogen peroxide (R01851, EC 1.8.3.4). Catalysed by methanethiol oxidase: 18442148.
  Thiosulfate <=> Sulfite. Thiosulfate + Cyanide ion <=> Sulfite + Thiocyanate (R01931, EC 2.8.1.1). Catalysed by thiosulfate/3-mercaptopyruvate sulfurtransferase: MST1 (18443033).
  D-Glucose 1-phosphate <=> UDP-glucose. UTP + D-Glucose 1-phosphate <=> Diphosphate + UDP-glucose (R00289, EC 2.7.7.64, 2.7.7.9). Catalysed by UTP--glucose-1-phosphate uridylyltransferase: 18445623; UDP-sugar pyrophosphorylase: USP (18424675).
  UDP-glucose <=> UDP-glucuronate. UDP-glucose + H2O + 2 NAD+ <=> UDP-glucuronate + 2 NADH + 2 H+ (R00286, EC 1.1.1.22). Catalysed by UDPglucose 6-dehydrogenase: UGD3 (18427956).
  O-Phospho-L-serine <=> L-Serine. O-Phospho-L-serine + H2O <=> L-Serine + Orthophosphate (R00582, EC 3.1.3.3). Catalysed by phosphoserine phosphatase: PSP (18433382).
  Ethanol <=> Acetaldehyde. Ethanol + NADP+ <=> Acetaldehyde + NADPH + H+ (R00746, EC 1.1.1.2). Catalysed by alcohol dehydrogenase (NADP+): 18423497, 18436290, 18437703.
  Ethanol <=> Acetaldehyde. Ethanol + NAD+ <=> Acetaldehyde + NADH + H+ (R00754, EC 1.1.1.1). Catalysed by alcohol dehydrogenase: 18426543, 18438407; S-(hydroxymethyl)glutathione dehydrogenase / alcohol dehydrogenase: 18423340, 18423344, 18426014, 18426021, 18439202; alcohol dehydrogenase class-P: 18448318, 18448319.
  D-Fructose 1-phosphate <=> Glycerone phosphate. D-Fructose 1-phosphate <=> Glycerone phosphate + D-Glyceraldehyde (R02568, EC 4.1.2.13). Catalysed by fructose-bisphosphate aldolase, class I: 18424214, 18436715, 18441399, 18447524.
  alpha-D-Glucose <=> beta-D-Glucose (R01602, EC 5.1.3.3). Catalysed by aldose 1-epimerase: 18422271, 18422407.
  beta-D-Glucose <=> beta-D-Glucose 6-phosphate. ATP + beta-D-Glucose <=> ADP + beta-D-Glucose 6-phosphate (R01600, EC 2.7.1.1). Catalysed by hexokinase: HXK3 (18424818), 18433291, 18443460.
  alpha-D-Glucose <=> alpha-D-Glucose 6-phosphate. ATP + alpha-D-Glucose <=> ADP + alpha-D-Glucose 6-phosphate (R01786, EC 2.7.1.1). Catalysed by hexokinase: HXK3, 18433291, 18443460.
  D-Glucose 1-phosphate <=> alpha-D-Glucose 6-phosphate (R00959, EC 5.4.2.2). Catalysed by phosphoglucomutase: 18422474, PGM (18424241).
  Benzoyl phosphate <=> Benzoate. Benzoyl phosphate + H2O <=> Benzoate + Orthophosphate (R01421, EC 3.6.1.7). Catalysed by acylphosphatase: 18995769.
  D-Glucuronate <=> D-Glucuronate 1-phosphate. ATP + D-Glucuronate <=> ADP + D-Glucuronate 1-phosphate (R01476, EC 2.7.1.43). Catalysed by glucuronokinase: 18433523, 18446205.
  D-Glucuronate 1-phosphate <=> UDP-glucuronate. UTP + D-Glucuronate 1-phosphate <=> Diphosphate + UDP-glucuronate (R01381, EC 2.7.7.64). Catalysed by UDP-sugar pyrophosphorylase: USP.
  Pyridoxine <=> Pyridoxal. Pyridoxine + NADP+ <=> Pyridoxal + NADPH + H+ (R01708, EC 1.1.1.65). Catalysed by pyridoxine 4-dehydrogenase: PLR1 (18438919).
  Pyridoxamine <=> Pyridoxal. Pyridoxamine + H2O + Oxygen <=> Pyridoxal + Ammonia + Hydrogen peroxide (R01710, EC 1.4.3.5). Catalysed by pyridoxamine 5'-phosphate oxidase: 18447712; pyridoxal 5'-phosphate synthase / NAD(P)H-hydrate epimerase: 18431048.
  Pyridoxine <=> Pyridoxal. Pyridoxine + Oxygen <=> Pyridoxal + Hydrogen peroxide (R01711, EC 1.4.3.5). Catalysed by pyridoxamine 5'-phosphate oxidase: 18447712; pyridoxal 5'-phosphate synthase / NAD(P)H-hydrate epimerase: 18431048.
  L-Homoserine <=> O-Phospho-L-homoserine. ATP + L-Homoserine <=> ADP + O-Phospho-L-homoserine (R01771, EC 2.7.1.39). Catalysed by homoserine kinase: 18435760.
  O-Phospho-L-homoserine <=> L-Threonine. O-Phospho-L-homoserine + H2O <=> L-Threonine + Orthophosphate (R01466, EC 4.2.3.1). Catalysed by threonine synthase: 18432999.
  L-Threonine <=> Glycine. L-Threonine <=> Glycine + Acetaldehyde (R00751, EC 4.1.2.48). Catalysed by threonine aldolase: 18447136.
  L-Homoserine <=> L-Aspartate 4-semialdehyde. L-Homoserine + NAD+ <=> L-Aspartate 4-semialdehyde + NADH + H+ (R01773, EC 1.1.1.3). Catalysed by bifunctional aspartokinase / homoserine dehydrogenase 1: 18429456.
  L-Homoserine <=> L-Aspartate 4-semialdehyde. L-Homoserine + NADP+ <=> L-Aspartate 4-semialdehyde + NADPH + H+ (R01775, EC 1.1.1.3). Catalysed by bifunctional aspartokinase / homoserine dehydrogenase 1: 18429456.
  Pectin <=> Pectate. Pectin + n H2O <=> n Methanol + Pectate (R02362, EC 3.1.1.11). Catalysed by pectinesterase: 110007106, PME31 (18422056), 18423915, 18423934, 18423947, 18423949, 18428095, 18429269, 18431298, 18431458, 18431463, 18433421, 18433718, 18433719, 18438741, 18439039, 18439384, 18441378, 18442634, 18442773, PE11 (18442924), 18443478.
  Pectate <=> Digalacturonate. Pectate + H2O <=> Digalacturonate + Pectate (R02360, EC 3.2.1.15). Catalysed by polygalacturonase: 18422926, 18428417, 18428457, QRT2 (18428944), 18429695, 18429696, 18433046, 18435253, 18435660, 18435662, 18440922.
  Digalacturonate <=> D-Galacturonate. Digalacturonate + H2O <=> 2 D-Galacturonate (R07413, EC 3.2.1.67). Catalysed by galacturan 1,4-alpha-galacturonidase: 18429600, 18435279, 18435281, 18435283, 18435358, 18438523, 18440926, 18444939, 18446037, 18446038.
  Pectate <=> 4-(4-Deoxy-alpha-D-gluc-4-enuronosyl)-D-galacturonate. Pectate <=> 4-(4-Deoxy-alpha-D-gluc-4-enuronosyl)-D-galacturonate + Pectate (R02361, EC 4.2.2.2). Catalysed by pectate lyase: 18421547, 18426043, 18426977, 18429204, 18431947, 18432108, 18432111, 18437277, 18438386, 18441978, 18444157, 18444158.
  (S)-Lactate <=> Pyruvate. (S)-Lactate + NAD+ <=> Pyruvate + NADH + H+ (R00703, EC 1.1.1.27). Catalysed by L-lactate dehydrogenase: 18433408.
  6-Hydroxyhexanoic acid <=> Adipate semialdehyde. 6-Hydroxyhexanoic acid + NADP+ <=> Adipate semialdehyde + NADPH + H+ (R05231, EC 1.1.1.2). Catalysed by alcohol dehydrogenase (NADP+): 18423497, 18436290, 18437703.
  LL-2,6-Diaminoheptanedioate <=> meso-2,6-Diaminoheptanedioate (R02735, EC 5.1.1.7). Catalysed by diaminopimelate epimerase: 18434147.
  meso-2,6-Diaminoheptanedioate <=> L-Lysine. meso-2,6-Diaminoheptanedioate <=> L-Lysine + CO2 (R00451, EC 4.1.1.20). Catalysed by diaminopimelate decarboxylase: 18437261.
  3-Hydroxy-3-(4-methylpent-3-en-1-yl)glutaryl-CoA <=> 7-Methyl-3-oxo-6-octenoyl-CoA. 3-Hydroxy-3-(4-methylpent-3-en-1-yl)glutaryl-CoA <=> 7-Methyl-3-oxo-6-octenoyl-CoA + Acetate (R08090, EC 4.1.3.4). Catalysed by hydroxymethylglutaryl-CoA lyase: 18427148.
  (2E)-5-Methylhexa-2,4-dienoyl-CoA <=> 3-Hydroxy-5-methylhex-4-enoyl-CoA. (2E)-5-Methylhexa-2,4-dienoyl-CoA + H2O <=> 3-Hydroxy-5-methylhex-4-enoyl-CoA (R08093, EC 4.2.1.17). Catalysed by enoyl-CoA hydratase: ECHIA.
  O-Phospho-L-serine <=> 3-Phosphonooxypyruvate. O-Phospho-L-serine + 2-Oxoglutarate <=> 3-Phosphonooxypyruvate + L-Glutamate (R04173, EC 2.6.1.52). Catalysed by phosphoserine aminotransferase: 18428557.
  2,3,4,5-Tetrahydrodipicolinate <=> (2S,4S)-4-Hydroxy-2,3,4,5-tetrahydrodipicolinate. 2,3,4,5-Tetrahydrodipicolinate + NAD+ + H2O <=> (2S,4S)-4-Hydroxy-2,3,4,5-tetrahydrodipicolinate + NADH + H+ (R04198, EC 1.17.1.8). Catalysed by 4-hydroxy-tetrahydrodipicolinate reductase: 18448583.
  2,3,4,5-Tetrahydrodipicolinate <=> (2S,4S)-4-Hydroxy-2,3,4,5-tetrahydrodipicolinate. 2,3,4,5-Tetrahydrodipicolinate + NADP+ + H2O <=> (2S,4S)-4-Hydroxy-2,3,4,5-tetrahydrodipicolinate + NADPH + H+ (R04199, EC 1.17.1.8). Catalysed by 4-hydroxy-tetrahydrodipicolinate reductase: 18448583.
  Chloroacetaldehyde <=> Chloroacetic acid. Chloroacetaldehyde + NAD+ + H2O <=> Chloroacetic acid + NADH + H+ (R05286, EC 1.2.1.3). Catalysed by aldehyde dehydrogenase (NAD+): ALDH3F1, 18434098, ALDH3H1.
  trans-3-Chloro-2-propene-1-ol <=> trans-3-Chloroallyl aldehyde. trans-3-Chloro-2-propene-1-ol + NAD+ <=> trans-3-Chloroallyl aldehyde + NADH + H+ (R05233, EC 1.1.1.1). Catalysed by alcohol dehydrogenase: 18426543, 18438407; S-(hydroxymethyl)glutathione dehydrogenase / alcohol dehydrogenase: 18423340, 18423344, 18426014, 18426021, 18439202.
  trans-3-Chloroallyl aldehyde <=> trans-3-Chloroacrylic acid. trans-3-Chloroallyl aldehyde + H2O <=> trans-3-Chloroacrylic acid + 2 H+ (R05237, EC 1.2.1.3). Catalysed by aldehyde dehydrogenase (NAD+): ALDH3F1, 18434098, ALDH3H1.
  cis-3-Chloro-2-propene-1-ol <=> cis-3-Chloroallyl aldehyde. cis-3-Chloro-2-propene-1-ol + NAD+ <=> cis-3-Chloroallyl aldehyde + NADH + H+ (R05234, EC 1.1.1.1). Catalysed by alcohol dehydrogenase: 18426543, 18438407; S-(hydroxymethyl)glutathione dehydrogenase / alcohol dehydrogenase: 18423340, 18423344, 18426014, 18426021, 18439202.
  cis-3-Chloroallyl aldehyde <=> cis-3-Chloroacrylic acid. cis-3-Chloroallyl aldehyde + H2O <=> cis-3-Chloroacrylic acid + 2 H+ (R05238, EC 1.2.1.3). Catalysed by aldehyde dehydrogenase (NAD+): ALDH3F1, 18434098, ALDH3H1.
  1-Hydroxymethylnaphthalene <=> 1-Naphthaldehyde. 1-Hydroxymethylnaphthalene + NAD+ <=> 1-Naphthaldehyde + NADH + H+ (R06917, EC 1.1.1.1). Catalysed by alcohol dehydrogenase: 18426543, 18438407; S-(hydroxymethyl)glutathione dehydrogenase / alcohol dehydrogenase: 18423340, 18423344, 18426014, 18426021, 18439202.
  (2-Naphthyl)methanol <=> 2-Naphthaldehyde. (2-Naphthyl)methanol + NAD+ <=> 2-Naphthaldehyde + NADH + H+ (R06927, EC 1.1.1.1). Catalysed by alcohol dehydrogenase: 18426543, 18438407; S-(hydroxymethyl)glutathione dehydrogenase / alcohol dehydrogenase: 18423340, 18423344, 18426014, 18426021, 18439202.
  2-Phenylacetamide <=> Phenylacetic acid. 2-Phenylacetamide + H2O <=> Phenylacetic acid + Ammonia (R02540, EC 3.5.1.4). Catalysed by amidase: 110007882, 110007883, AMI1, 18441708, 18441733.
  Benzamide <=> Benzoate. Benzamide + H2O <=> Benzoate + Ammonia (R05590, EC 3.5.1.4). Catalysed by amidase: 110007882, 110007883, AMI1, 18441708, 18441733.
  (R)-Lactate <=> Methylglyoxal. (R)-Lactate <=> Methylglyoxal + H2O (R09796, EC 4.2.1.130). Catalysed by D-lactate dehydratase: DJ1D (18437741).

Other genes on the map:
  18439467: isoprenylcysteine alpha-carbonyl methylesterase ICME [K15889; EC 3.1.1.-]

Name of this pathway: Microbial metabolism in diverse environments - Amborella trichopoda
KEGG pathway atr01120

Modules complete in this genome:
  Pentose phosphate pathway (Pentose phosphate cycle) (M00004)
  Pentose phosphate pathway, oxidative phase, glucose-6P => ribulose-5P (M00006)
  Pentose phosphate pathway, non-oxidative phase, fructose-6P => ribose-5P (M00007)
  C4-dicarboxylic acid cycle, phosphoenolpyruvate carboxykinase type (M00170)
  C4-dicarboxylic acid cycle, NAD - malic enzyme type (M00171)
  C4-dicarboxylic acid cycle, NADP - malic enzyme type (M00172)
  Assimilatory nitrate reduction, nitrate => ammonia (M00531)
  CAM (Crassulacean acid metabolism), dark (M00168)
  Reductive pentose phosphate cycle (Calvin cycle) (M00165)
  CAM (Crassulacean acid metabolism), light (M00169)
